Cardiolipin Biosynthesis CL(8:0/i-12:0/i-18:0/23:0) (SMP0429988)

Organism: Mus musculus
Category: Metabolite Pathway / Metabolic

Reactions among these elements:
1. Dihydroxyacetone phosphate + NADH => Glycerol 3-phosphate + NAD; catalyst: Glycerol-3-phosphate dehydrogenase [NAD(+)], cytoplasmic (Gpd1)
2. Octanoyl-CoA + Glycerol 3-phosphate => Coenzyme A + LysoPA(8:0/0:0); catalyst: Glycerol-3-phosphate acyltransferase (Gpam)
3. LysoPA(8:0/0:0) + Isododecanoyl-CoA => Coenzyme A + PA(8:0/i-12:0); catalyst: 1-Acyl-sn-glycerol-3-phosphate acyltransferase epsilon

Proteins:
Glycerol-3-phosphate dehydrogenase [NAD(+)], cytoplasmic (Gpd1, P13707); Glycerol-3-phosphate dehydrogenase [NAD(+)], cytoplasmic (Gpd1, Q5DTS5); 1-Acyl-sn-glycerol-3-phosphate acyltransferase epsilon (Agpat5, Q9D1E8); 1-acyl-sn-glycerol-3-phosphate acyltransferase epsilon (Agpat5, Q8CGN6); Phosphatidate cytidylyltransferase 2 (Cds2, Q99L43); Phosphatidate cytidylyltransferase 2 (Cds2, Q6NSU1); CDP-diacylglycerol--glycerol-3-phosphate 3-phosphatidyltransferase, mitochondrial (Pgs1, Q8BHF7); CDP-diacylglycerol--glycerol-3-phosphate 3-phosphatidyltransferase, mitochondrial (Pgs1, Q8R4R7); Phosphatidylglycerophosphatase and protein-tyrosine phosphatase 1 (Ptpmt1, Q66GT5); Phosphatidylglycerophosphatase and protein-tyrosine phosphatase 1 (Ptpmt1, Q9D622); Glycerol-3-phosphate acyltransferase; Cardiolipin synthase

Genes in the diagram:
Gpam, Crls1

Metabolites:
Coenzyme A; Cytidine monophosphate; Cytidine triphosphate; Dihydroxyacetone phosphate; Glycerol 3-phosphate; Hydrogen Ion; Isododecanoyl-CoA; LysoPA(8:0/0:0); NAD; NADH; Octanoyl-CoA; PA(8:0/i-12:0); PG(16:0/16:0); Phosphate; Pyrophosphate; Water

Summary:
Cardiolipin (CL) is an important component of the inner mitochondrial membrane where it constitutes about 20% of the total lipid composition. It is essential for the optimal function of numerous enzymes that are involved in mitochondrial energy metabolism (Wikipedia). Cardiolipin biosynthesis occurs mainly in the mitochondria, but there also exists an alternative synthesis route for CDP-diacylglycerol that takes place in the endoplasmic reticulum. This second route may supplement this pathway. All membrane-localized enzymes are coloured dark green in the image. First, dihydroxyacetone phosphate (or glycerone phosphate) from glycolysis is used by the cytosolic enzyme glycerol-3-phosphate dehydrogenase [NAD(+)] to synthesize sn-glycerol 3-phosphate. Second, the mitochondrial outer membrane enzyme glycerol-3-phosphate acyltransferase esterifies an acyl-group to the sn-1 position of sn-glycerol 3-phosphate to form 1-acyl-sn-glycerol 3-phosphate (lysophosphatidic acid or LPA). Third, the enzyme 1-acyl-sn-glycerol-3-phosphate acyltransferase converts LPA into phosphatidic acid (PA or 1,2-diacyl-sn-glycerol 3-phosphate) by esterifying an acyl-group to the sn-2 position of the glycerol backbone. PA is then transferred to the inner mitochondrial membrane to continue cardiolipin synthesis. Fourth, magnesium-dependent phosphatidate cytidylyltransferase catalyzes the conversion of PA into CDP-diacylglycerol. Fifth, CDP-diacylglycerol--glycerol-3-phosphate 3-phosphatidyltransferase synthesizes phosphatidylglycerophosphate (PGP). Sixth, phosphatidylglycerophosphatase and protein-tyrosine phosphatase dephosphorylates PGP to form phosphatidylglycerol (PG). Last, cardiolipin synthase catalyzes the synthesis of cardiolipin by transferring a phosphatidyl group from a second CDP-diacylglycerol to PG. It requires a divalent metal cation cofactor.

References:
PMID 3027100, PMID 3755721, PMID 3015943, PMID 1721057, PMID 16682971, PMID 16141072